AGORA2 Streptococcus agalactiae GB00999: Glycerophospholipid metabolism
Organism: Streptococcus agalactiae GB00999
132 reactions and 43 genes.

- 14-methyl-hexa-decanoyl-ACP + CoA <-> acyl carrier protein + fa12coa,Anteiso-C17:0 CoA Anteisoheptadecanoyl-CoA in the cytosol. 14-methyl-hexa-decanoyl-ACP[acyl-carrier-protein] transferase (EC 2.3.1.180), encoded by fabD [WP_001044779.1] or SAG0378_RS0103525.
- 2-methylbutanoyl-CoA(4-) + acyl carrier protein <-> 2-methylbutanoyl-ACP,2-methylbutyryl-ACP + CoA in the cytosol. 2-methylbutanoyl-CoA[acyl-carrier-protein] transferase (EC 2.3.1.180), encoded by fabD [WP_001044779.1] or SAG0378_RS0103525.
- 12-methyl-tetra-decanoyl-ACP + CoA <-> acyl carrier protein + fa4coa,Anteiso-C15:0 CoA Anteisopentadecanoyl-CoA in the cytosol. 12-methyl-tetra-decanoyl-ACP[acyl-carrier-protein] transferase (EC 2.3.1.180), encoded by fabD [WP_001044779.1] or SAG0378_RS0103525.
- acyl carrier protein + isobutyryl-CoA(4-) <-> 2-methylpropionyl-ACP,isobutyryl-ACP + CoA in the cytosol. 2-methylpropionyl-CoA[acyl-carrier-protein] transferase (EC 2.3.1.180), encoded by fabD [WP_001044779.1] or SAG0378_RS0103525.
- 14-methyl-pentadecanoyl-ACP + CoA <-> acyl carrier protein + fa6coa,Iso-C16:0 CoA Isohexadecanoyl-CoA in the cytosol. 14-methyl-pentadecanoyl-ACP[acyl-carrier-protein] transferase (EC 2.3.1.180), encoded by fabD [WP_001044779.1] or SAG0378_RS0103525.
- 15-methyl-hexa-decanoyl-ACP + CoA <-> acyl carrier protein + fa11coa, Iso-C17:0 CoA Isoheptadecanoyl-CoA in the cytosol. 15-methyl-hexa-decanoyl-ACP[acyl-carrier-protein] transferase (EC 2.3.1.180), encoded by SAG0378_RS0103525 or fabD [WP_001044779.1].
- 13-methyl-tetra-decanoyl-ACP + CoA <-> acyl carrier protein + fa3coa,Iso-C15:0 CoA Isopentadecanoyl-CoA in the cytosol. 13-methyl-tetra-decanoyl-ACP[acyl-carrier-protein] transferase (EC 2.3.1.180), encoded by SAG0378_RS0103525 or fabD [WP_001044779.1].
- 12-methyl-tridecanoyl-ACP + CoA <-> acyl carrier protein + fa1coa,Iso-C14:0 CoA Isotetradecanoyl-CoA in the cytosol. 12-methyl-tridecanoyl-ACP[acyl-carrier-protein] transferase (EC 2.3.1.180), encoded by fabD [WP_001044779.1] or SAG0378_RS0103525.
- acyl carrier protein + Isovaleryl-CoA <-> 3-methylbutanoyl-ACP,isovaleryl-ACP + CoA in the cytosol. 3-methylbutanoyl-CoA[acyl-carrier-protein] transferase (EC 2.3.1.180), encoded by SAG0378_RS0103525 or fabD [WP_001044779.1].
- CoA + Palmitoyl-ACP (n-C16:0ACP) <-> acyl carrier protein + Palmitoyl-CoA (n-C16:0CoA) in the cytosol. hexadecanoyl-ACP[acyl-carrier-protein] transferase (EC 2.3.1.180), encoded by SAG0378_RS0103525 or fabD [WP_001044779.1].
- CoA + Octadecanoyl-ACP (n-C18:0ACP) <-> acyl carrier protein + Stearoyl-CoA (n-C18:0CoA) in the cytosol. stearyl-ACP[acyl-carrier-protein] transferase (EC 2.3.1.180), encoded by fabD [WP_001044779.1] or SAG0378_RS0103525.
- CoA + Myristoyl-ACP (n-C14:0ACP) <-> acyl carrier protein + Tetradecanoyl-CoA (n-C14:0CoA) in the cytosol. tetradecanoyl-ACP[acyl-carrier-protein] transferase (EC 2.3.1.180), encoded by SAG0378_RS0103525 or fabD [WP_001044779.1].
- 1-tetradecanoyl-sn-glycerol 3-phosphate + Tetradecanoyl-CoA (n-C14:0CoA) -> CoA + 1,2-ditetradecanoyl-sn-glycerol 3-phosphate in the cytosol. myristoyl-1-acylglycerol-3-phosphate O-acyltransferase (EC 2.3.1.51), encoded by SAG0378_RS0104760.
- CTP + H+ + 1,2-ditetradecanoyl-sn-glycerol 3-phosphate -> CDP-1,2-ditetradecanoylglycerol + Diphosphate in the cytosol. CDP-diacylglycerol synthetase (n-C14:0) (EC 2.7.7.41), encoded by WP_000664688.1 or SAG0378_RS0101870.
- CDP-1,2-ditetradecanoylglycerol + Glycerol 3-phosphate -> CMP + H+ + Phosphatidylglycerophosphate (ditetradecanoyl, n-C14:0) in the cytosol. Phosphatidylglycerol synthase (n-C14:0) (EC 2.7.8.5), encoded by WP_000239225.1 or SAG0378_RS0106500 or SAG0378_RS0103855.
- H2O + Phosphatidylglycerophosphate (ditetradecanoyl, n-C14:0) -> Phosphatidylglycerol (ditetradecanoyl, n-C14:0) + phosphate in the cytosol. phosphatidylglycerol phosphate phosphatase (n-C14:0) (EC 3.1.3.27), encoded by SAG0378_RS0107655.
- 2 Phosphatidylglycerol (ditetradecanoyl, n-C14:0) <-> cardiolipin (tetratetradecanoyl, n-C14:0) + Glycerol in the cytosol. myristoyl-cardiolipin synthase (EC 2.7.8.-), encoded by SAG0378_RS0103005.
- 2 Phosphatidylglycerol (dihexadecanoyl, n-C16:0) <-> cardiolipin (tetrahexadecanoyl, n-C16:0) + Glycerol in the cytosol. palmitoyl-cardiolipin synthase (EC 2.7.8.-), encoded by SAG0378_RS0103005.
- 2 Phosphatidylglycerol (dioctadecanoyl, n-C18:0) <-> cardiolipin (tetraoctadecanoyl, n-C18:0) + Glycerol in the cytosol. stearoyl-cardiolipin synthase (EC 2.7.8.-), encoded by SAG0378_RS0103005.
- 2 Phosphatidylglycerol (12-methyl-tetradecanoyl, anteiso-C15) <-> cardiolipin (12-methyl-tetradecanoyl, anteiso-C15) + Glycerol in the cytosol. anteisopentadecanoyl-cardiolipin synthase (EC 2.7.8.-), encoded by SAG0378_RS0103005.
- 2 Phosphatidylglycerol (14-methyl-hexadecanoyl, anteiso-C17) <-> cardiolipin (14-methyl-hexadecanoyl, anteiso-C17) + Glycerol in the cytosol. anteisoheptadecanoyl-cardiolipin synthase (EC 2.7.8.-), encoded by SAG0378_RS0103005.
- 2 Phosphatidylglycerol (12-methyltridecanoyl, iso-C14) <-> cardiolipin (12-methyl-tridecanoyl, iso-C14) + Glycerol in the cytosol. isotetradecanoyl-cardiolipin synthase (EC 2.7.8.-), encoded by SAG0378_RS0103005.
- 2 Phosphatidylglycerol (13-methyltetradecanoyl, iso-C15) <-> cardiolipin (13-methyl-tetradecanoyl, iso-C15) + Glycerol in the cytosol. isopentadecanoyl-cardiolipin synthase (EC 2.7.8.-), encoded by SAG0378_RS0103005.
- 2 Phosphatidylglycerol (14-methylpentadecanoyl, iso-C16) <-> cardiolipin (14-methyl-pentadecanoyl, iso-C16) + Glycerol in the cytosol. isohexadecanoyl-cardiolipin synthase (EC 2.7.8.-), encoded by SAG0378_RS0103005.
- 2 Phosphatidylglycerol (15-methyl-hexadecanoyl, iso-C17) <-> cardiolipin (15-methyl-hexadecanoyl, iso-C17) + Glycerol in the cytosol. isoheptadecanoyl-cardiolipin synthase (EC 2.7.8.-), encoded by SAG0378_RS0103005.
- Glycerol + NAD+ -> glycerone + H+ + NADH in the cytosol. Glycerol dehydrogenase (EC 1.1.1.6), encoded by (QOR44_RS01865 [WP_000862118.1] or SAG0378_RS0103110 or SAG0378_RS0109080 or QOR44_RS09470 [WP_000210838.1]) or (QOR44_RS09470 [WP_000210838.1] or SAG0378_RS0109080 or SAG0378_RS0103110 or QOR44_RS01865 [WP_000862118.1]).
- ATP + Glycerol -> ADP + Glycerol 3-phosphate + H+ in the cytosol. Glycerol Kinase (EC 2.7.1.30), encoded by glpK [WP_000093527.1] or SAG0378_RS0108790.
- Dodecanoyl-ACP (n-C12:0ACP) + Glycerol 3-phosphate -> 1-acyl-sn-glycerol 3-phosphate(2-) + acyl carrier protein in the cytosol. glycerol-3-phosphate acyltransferase (C12:0) (EC 2.3.1.15), encoded by WP_001877125.1 or (SAG0378_RS0102490 and SAG0378_RS0108630).
- 1-acyl-sn-glycerol 3-phosphate(2-) + Dodecanoyl-ACP (n-C12:0ACP) -> acyl carrier protein + 1,2-didodecanoyl-sn-glycerol 3-phosphate in the cytosol. 1-tetradecanoyl-sn-glycerol 3-phosphate O-acyltransferase (n-C12:0) (EC 2.3.1.51), encoded by SAG0378_RS0104760.
- CTP + H+ + 1,2-didodecanoyl-sn-glycerol 3-phosphate -> CDP-1,2-didodecanoylglycerol + Diphosphate in the cytosol. CDP-diacylglycerol synthetase (n-C12:0) (EC 2.7.7.41), encoded by WP_000664688.1 or SAG0378_RS0101870.
- CDP-1,2-didodecanoylglycerol + Glycerol 3-phosphate -> CMP + H+ + Phosphatidylglycerophosphate (didodecanoyl, n-C12:0) in the cytosol. Phosphatidylglycerol synthase (n-C12:0) (EC 2.7.8.5), encoded by WP_000239225.1 or SAG0378_RS0103855 or SAG0378_RS0106500.
- H2O + Phosphatidylglycerophosphate (didodecanoyl, n-C12:0) -> Phosphatidylglycerol (didodecanoyl, n-C12:0) + phosphate in the cytosol. phosphatidylglycerol phosphate phosphatase (n-C14:0) (EC 3.1.3.27), encoded by SAG0378_RS0107655.
- Glycerol 3-phosphate + Myristoyl-ACP (n-C14:0ACP) -> 1-tetradecanoyl-sn-glycerol 3-phosphate + acyl carrier protein in the cytosol. glycerol-3-phosphate acyltransferase (C14:0) (EC 2.3.1.15), encoded by WP_001877125.1 or (SAG0378_RS0102490 and SAG0378_RS0108630).
- 1-tetradecanoyl-sn-glycerol 3-phosphate + Myristoyl-ACP (n-C14:0ACP) -> acyl carrier protein + 1,2-ditetradecanoyl-sn-glycerol 3-phosphate in the cytosol. 1-tetradecanoyl-sn-glycerol 3-phosphate O-acyltransferase (n-C14:0) (EC 2.3.1.51), encoded by SAG0378_RS0104760.
- Glycerol 3-phosphate + cis-tetradec-7-enoyl-[acyl-carrier protein] (n-C14:1) -> 1-tetradec-7-enoyl-sn-glycerol 3-phosphate + acyl carrier protein in the cytosol. glycerol-3-phosphate acyltransferase (C14:1) (EC 2.3.1.15), encoded by WP_001877125.1 or (SAG0378_RS0102490 and SAG0378_RS0108630).
- 1-tetradec-7-enoyl-sn-glycerol 3-phosphate + cis-tetradec-7-enoyl-[acyl-carrier protein] (n-C14:1) -> acyl carrier protein + 1,2-ditetradec-7-enoyl-sn-glycerol 3-phosphate in the cytosol. 1-tetradec-7-enoyl-sn-glycerol 3-phosphate O-acyltransferase (n-C14:1) (EC 2.3.1.51), encoded by SAG0378_RS0104760.
- CTP + H+ + 1,2-ditetradec-7-enoyl-sn-glycerol 3-phosphate -> CDP-1,2-ditetradec-7-enoylglycerol + Diphosphate in the cytosol. CDP-diacylglycerol synthetase (n-C14:1) (EC 2.7.7.41), encoded by WP_000664688.1 or SAG0378_RS0101870.
- CDP-1,2-ditetradec-7-enoylglycerol + Glycerol 3-phosphate -> CMP + H+ + Phosphatidylglycerophosphate (ditetradec-7-enoyl, n-C14:1) in the cytosol. Phosphatidylglycerol synthase (n-C14:1) (EC 2.7.8.5), encoded by WP_000239225.1 or SAG0378_RS0106500 or SAG0378_RS0103855.
- H2O + Phosphatidylglycerophosphate (ditetradec-7-enoyl, n-C14:1) -> Phosphatidylglycerol (ditetradec-7-enoyl, n-C14:1) + phosphate in the cytosol. phosphatidylglycerol phosphate phosphatase (n-C14:1) (EC 3.1.3.27), encoded by SAG0378_RS0107655.
- Glycerol 3-phosphate + Palmitoyl-ACP (n-C16:0ACP) -> 1-hexadecanoyl-sn-glycerol 3-phosphate + acyl carrier protein in the cytosol. glycerol-3-phosphate acyltransferase (C16:0) (EC 2.3.1.15), encoded by WP_001877125.1 or (SAG0378_RS0108630 and SAG0378_RS0102490).
- 1-hexadecanoyl-sn-glycerol 3-phosphate + Palmitoyl-CoA (n-C16:0CoA) -> CoA + 1,2-dihexadecanoyl-sn-glycerol 3-phosphate in the cytosol. palmitoyl-1-acylglycerol-3-phosphate O-acyltransferase (EC 2.3.1.51), encoded by SAG0378_RS0104760.
- CTP + H+ + 1,2-dihexadecanoyl-sn-glycerol 3-phosphate -> CDP-1,2-dihexadecanoylglycerol + Diphosphate in the cytosol. CDP-diacylglycerol synthetase (n-C16:0) (EC 2.7.7.41), encoded by SAG0378_RS0101870 or WP_000664688.1.
- CDP-1,2-dihexadecanoylglycerol + Glycerol 3-phosphate -> CMP + H+ + Phosphatidylglycerophosphate (dihexadecanoyl, n-C16:0) in the cytosol. Phosphatidylglycerol synthase (n-C16:0) (EC 2.7.8.5), encoded by WP_000239225.1 or SAG0378_RS0103855 or SAG0378_RS0106500.
- H2O + Phosphatidylglycerophosphate (dihexadecanoyl, n-C16:0) -> Phosphatidylglycerol (dihexadecanoyl, n-C16:0) + phosphate in the cytosol. phosphatidylglycerol phosphate phosphatase (n-C16:0) (EC 3.1.3.27), encoded by SAG0378_RS0107655.
- 1-hexadecanoyl-sn-glycerol 3-phosphate + Palmitoyl-ACP (n-C16:0ACP) -> acyl carrier protein + 1,2-dihexadecanoyl-sn-glycerol 3-phosphate in the cytosol. 1-hexadecanoyl-sn-glycerol 3-phosphate O-acyltransferase (n-C16:0) (EC 2.3.1.51), encoded by SAG0378_RS0104760.
- Glycerol 3-phosphate + cis-hexadec-9-enoyl-[acyl-carrier protein] (n-C16:1) -> 1-hexadec-9-enoyl-sn-glycerol 3-phosphate + acyl carrier protein in the cytosol. glycerol-3-phosphate acyltransferase (C16:1) (EC 2.3.1.15), encoded by WP_001877125.1 or (SAG0378_RS0108630 and SAG0378_RS0102490).
- 1-hexadec-9-enoyl-sn-glycerol 3-phosphate + cis-hexadec-9-enoyl-[acyl-carrier protein] (n-C16:1) -> acyl carrier protein + 1,2-dihexadec-9-enoyl-sn-glycerol 3-phosphate in the cytosol. 1-hexadec-7-enoyl-sn-glycerol 3-phosphate O-acyltransferase (n-C16:1) (EC 2.3.1.51), encoded by SAG0378_RS0104760.
- CTP + H+ + 1,2-dihexadec-9-enoyl-sn-glycerol 3-phosphate -> CDP-1,2-dihexadec-9-enoylglycerol + Diphosphate in the cytosol. CDP-diacylglycerol synthetase (n-C16:1) (EC 2.7.7.41), encoded by SAG0378_RS0101870 or WP_000664688.1.
- CDP-1,2-dihexadec-9-enoylglycerol + Glycerol 3-phosphate -> CMP + H+ + Phosphatidylglycerophosphate (dihexadec-9-enoyl, n-C16:1) in the cytosol. Phosphatidylglycerol synthase (n-C16:1) (EC 2.7.8.5), encoded by SAG0378_RS0103855 or SAG0378_RS0106500 or WP_000239225.1.
- H2O + Phosphatidylglycerophosphate (dihexadec-9-enoyl, n-C16:1) -> Phosphatidylglycerol (dihexadec-9-enoyl, n-C16:1) + phosphate in the cytosol. phosphatidylglycerol phosphate phosphatase (n-C16:1) (EC 3.1.3.27), encoded by SAG0378_RS0107655.
- Glycerol 3-phosphate + Octadecanoyl-ACP (n-C18:0ACP) -> 1-octadecanoyl-sn-glycerol 3-phosphate + acyl carrier protein in the cytosol. glycerol-3-phosphate acyltransferase (C18:0) (EC 2.3.1.15), encoded by WP_001877125.1 or (SAG0378_RS0108630 and SAG0378_RS0102490).
- 1-octadecanoyl-sn-glycerol 3-phosphate + Stearoyl-CoA (n-C18:0CoA) -> CoA + 1,2-dioctadecanoyl-sn-glycerol 3-phosphate in the cytosol. stearoyl-1-acylglycerol-3-phosphate O-acyltransferase (EC 2.3.1.51), encoded by SAG0378_RS0104760.
- CTP + H+ + 1,2-dioctadecanoyl-sn-glycerol 3-phosphate -> CDP-1,2-dioctadecanoylglycerol + Diphosphate in the cytosol. CDP-diacylglycerol synthetase (n-C18:0) (EC 2.7.7.41), encoded by WP_000664688.1 or SAG0378_RS0101870.
- CDP-1,2-dioctadecanoylglycerol + Glycerol 3-phosphate -> CMP + H+ + Phosphatidylglycerophosphate (dioctadecanoyl, n-C18:0) in the cytosol. Phosphatidylglycerol synthase (n-C18:0) (EC 2.7.8.5), encoded by WP_000239225.1 or SAG0378_RS0103855 or SAG0378_RS0106500.
- H2O + Phosphatidylglycerophosphate (dioctadecanoyl, n-C18:0) -> Phosphatidylglycerol (dioctadecanoyl, n-C18:0) + phosphate in the cytosol. phosphatidylglycerol phosphate phosphatase (n-C18:0) (EC 3.1.3.27), encoded by SAG0378_RS0107655.
- CDP-1,2-dioctadecanoylglycerol + L-serine -> CMP + H+ + phosphatidylserine (dioctadecanoyl, n-C18:0) in the cytosol. Phosphatidylserine syntase (n-C18:0) (EC 2.7.8.8), no gene assigned.
- H+ + phosphatidylserine (dioctadecanoyl, n-C18:0) -> CO2 + phosphatidylethanolamine (dioctadecanoyl, n-C18:0) in the cytosol. Phosphatidylserine decarboxylase (n-C18:0) (EC 4.1.1.65), no gene assigned.
- H2O + 1,2-dioctadecanoyl-sn-glycerol 3-phosphate -> 1,2-Diacyl-sn-glycerol (dioctadecanoyl, n-C18:0) + phosphate in the cytosol. Phosphatidate phosphatase (n-C18:0) (EC 3.1.3.4), no gene assigned.
- 1,2-Diacyl-sn-glycerol (dioctadecanoyl, n-C18:0) + ATP -> ADP + H+ + 1,2-dioctadecanoyl-sn-glycerol 3-phosphate in the cytosol. diacylglycerol kinase (n-C18:0) (EC 2.7.1.107), encoded by WP_000744293.1 or WP_000833762.1 or WP_017645083.1 or SAG0378_RS0106670.
- 1-octadecanoyl-sn-glycerol 3-phosphate + Octadecanoyl-ACP (n-C18:0ACP) -> acyl carrier protein + 1,2-dioctadecanoyl-sn-glycerol 3-phosphate in the cytosol. 1-octadecanoyl-sn-glycerol 3-phosphate O-acyltransferase (n-C18:0) (EC 2.3.1.51), encoded by SAG0378_RS0104760.
- Glycerol 3-phosphate + cis-octadec-11-enoyl-[acyl-carrier protein] (n-C18:1) -> 1-octadec-11-enoyl-sn-glycerol 3-phosphate + acyl carrier protein in the cytosol. glycerol-3-phosphate acyltransferase (C18:1) (EC 2.3.1.15), encoded by WP_001877125.1 or (SAG0378_RS0108630 and SAG0378_RS0102490).
- 1-octadec-11-enoyl-sn-glycerol 3-phosphate + cis-octadec-11-enoyl-[acyl-carrier protein] (n-C18:1) -> acyl carrier protein + 1,2-dioctadec-11-enoyl-sn-glycerol 3-phosphate in the cytosol. 1-octadec-7-enoyl-sn-glycerol 3-phosphate O-acyltransferase (n-C18:1) (EC 2.3.1.51), encoded by SAG0378_RS0104760.
- CTP + H+ + 1,2-dioctadec-11-enoyl-sn-glycerol 3-phosphate -> CDP-1,2-dioctadec-11-enoylglycerol + Diphosphate in the cytosol. CDP-diacylglycerol synthetase (n-C18:1) (EC 2.7.7.41), encoded by WP_000664688.1 or SAG0378_RS0101870.
- CDP-1,2-dioctadec-11-enoylglycerol + Glycerol 3-phosphate -> CMP + H+ + Phosphatidylglycerophosphate (dioctadec-11-enoyl, n-C18:1) in the cytosol. Phosphatidylglycerol synthase (n-C18:1) (EC 2.7.8.5), encoded by WP_000239225.1 or SAG0378_RS0103855 or SAG0378_RS0106500.
- H2O + Phosphatidylglycerophosphate (dioctadec-11-enoyl, n-C18:1) -> Phosphatidylglycerol (dioctadec-11-enoyl, n-C18:1) + phosphate in the cytosol. phosphatidylglycerol phosphate phosphatase (n-C18:1) (EC 3.1.3.27), encoded by SAG0378_RS0107655.
- fa4coa,Anteiso-C15:0 CoA Anteisopentadecanoyl-CoA + Glycerol 3-phosphate + H+ -> 1-anteisopentadecanoyl-sn-glycerol 3-phosphate (12-methyl-tetradecanoyl, anteiso-C15) + CoA in the cytosol. anteisopentadecanoyl-glycerol-3-phosphate O-acyltransferase (EC 2.3.1.15), encoded by WP_001877125.1 or (SAG0378_RS0108630 and SAG0378_RS0102490).
- 1-anteisopentadecanoyl-sn-glycerol 3-phosphate (12-methyl-tetradecanoyl, anteiso-C15) + fa4coa,Anteiso-C15:0 CoA Anteisopentadecanoyl-CoA -> CoA + H+ + 1,2-dianteisopentadecanoyl-sn-glycerol 3-phosphate (12-methyl-tetradecanoyl, anteiso-C15) in the cytosol. anteisopentadecanoyl-1-acylglycerol-3-phosphate O-acyltransferase (EC 2.3.1.51), encoded by SAG0378_RS0104760.
- CTP + H+ + 1,2-dianteisopentadecanoyl-sn-glycerol 3-phosphate (12-methyl-tetradecanoyl, anteiso-C15) -> CDP-1,2-dianteisopentadecanoylglycerol (12-methyl-tetradecanoyl, anteiso-C15) + Diphosphate in the cytosol. anteisopentadecanoyl-phosphatidate cytidylyltransferase (EC 2.7.7.41), encoded by SAG0378_RS0101870 or WP_000664688.1.
- CDP-1,2-dianteisopentadecanoylglycerol (12-methyl-tetradecanoyl, anteiso-C15) + Glycerol 3-phosphate -> CMP + H+ + Phosphatidylglycerophosphate (12-methyl-tetradecanoyl, anteiso-C15) in the cytosol. anteisopentadecanoyl-CDPdiacylglycerolsn-glycerol-3-phosphate 3-phosphatidyltransferase (EC 2.7.8.5), encoded by WP_000239225.1 or SAG0378_RS0103855 or SAG0378_RS0106500.
- H2O + Phosphatidylglycerophosphate (12-methyl-tetradecanoyl, anteiso-C15) -> Phosphatidylglycerol (12-methyl-tetradecanoyl, anteiso-C15) + phosphate in the cytosol. anteisopentadecanoyl-Phosphatidylglycerophosphate phosphohydrolase (EC 3.1.3.27), encoded by SAG0378_RS0107655.
- fa12coa,Anteiso-C17:0 CoA Anteisoheptadecanoyl-CoA + Glycerol 3-phosphate -> 1-anteisoheptadecanoyl-sn-glycerol 3-phosphate (14-methyl-hexadecanoyl, anteiso-C17) + CoA in the cytosol. anteisoheptadecanoyl-glycerol-3-phosphate O-acyltransferase (EC 2.3.1.15), encoded by WP_001877125.1 or (SAG0378_RS0108630 and SAG0378_RS0102490).
- 1-anteisoheptadecanoyl-sn-glycerol 3-phosphate (14-methyl-hexadecanoyl, anteiso-C17) + fa12coa,Anteiso-C17:0 CoA Anteisoheptadecanoyl-CoA -> CoA + 1,2-dianteisoheptadecanoyl-sn-glycerol 3-phosphate (14-methyl-hexadecanoyl, anteiso-C17) in the cytosol. anteisoheptadecanoyl-1-acylglycerol-3-phosphate O-acyltransferase (EC 2.3.1.51), encoded by SAG0378_RS0104760.
- CTP + H+ + 1,2-dianteisoheptadecanoyl-sn-glycerol 3-phosphate (14-methyl-hexadecanoyl, anteiso-C17) -> CDP-1,2-dianteisoheptadecanoylglycerol (14-methyl-hexadecanoyl, anteiso-C17) + Diphosphate in the cytosol. anteisoheptadecanoyl-phosphatidate cytidylyltransferase (EC 2.7.7.41), encoded by WP_000664688.1 or SAG0378_RS0101870.
- CDP-1,2-dianteisoheptadecanoylglycerol (14-methyl-hexadecanoyl, anteiso-C17) + Glycerol 3-phosphate -> CMP + H+ + Phosphatidylglycerophosphate (14-methyl-hexadecanoyl, anteiso-C17) in the cytosol. anteisoheptadecanoyl-CDPdiacylglycerolsn-glycerol-3-phosphate 3-phosphatidyltransferase (EC 2.7.8.5), encoded by WP_000239225.1 or SAG0378_RS0103855 or SAG0378_RS0106500.
- H2O + Phosphatidylglycerophosphate (14-methyl-hexadecanoyl, anteiso-C17) -> Phosphatidylglycerol (14-methyl-hexadecanoyl, anteiso-C17) + phosphate in the cytosol. anteisoheptadecanoyl-Phosphatidylglycerophosphate phosphohydrolase (EC 3.1.3.27), encoded by SAG0378_RS0107655.
- CDP-1,2-dianteisoheptadecanoylglycerol (14-methyl-hexadecanoyl, anteiso-C17) + L-serine -> CMP + H+ + Phosphatidylserine (14-methyl-hexadecanoyl, anteiso-C17) in the cytosol. anteisoheptadecanoyl-CDPdiacylglycerol-serine O-phosphatidyltransferase (EC 2.7.8.8), no gene assigned.
- H+ + Phosphatidylserine (14-methyl-hexadecanoyl, anteiso-C17) -> CO2 + Phosphatidylethanolamine (14-methyl-hexadecanoyl, anteiso-C17) in the cytosol. anteisoheptadecanoyl-phosphatidylserine decarboxylase (EC 4.1.1.65), no gene assigned.
- H2O + 1,2-dianteisoheptadecanoyl-sn-glycerol 3-phosphate (14-methyl-hexadecanoyl, anteiso-C17) -> 1,2-Dianteisoheptadecanoyl-sn-glycerol + phosphate in the cytosol. anteisoheptadecanoyl-phosphatidic acid phosphatase (EC 3.1.3.4), no gene assigned.
- 1,2-Dianteisoheptadecanoyl-sn-glycerol + UDPglucose <-> H+ + Monoglucosyl-1,2 dianteisoheptadecanoylglycerol + UDP in the cytosol. anteisoheptadecanoyl-UDP-glucosyltransferase (monoglucosyl), no gene assigned.
- Monoglucosyl-1,2 dianteisoheptadecanoylglycerol + UDPglucose <-> Diglucosyl-1,2 dianteisoheptadecanoylglycerol + H+ + UDP in the cytosol. anteisoheptadecanoyl-UDP-glucosyltransferase (diglucosyl), no gene assigned.
- 1,2-Dianteisoheptadecanoyl-sn-glycerol + ATP -> ADP + H+ + 1,2-dianteisoheptadecanoyl-sn-glycerol 3-phosphate (14-methyl-hexadecanoyl, anteiso-C17) in the cytosol. anteisoheptadecanoyl-Diacylglycerol kinase (EC 2.7.1.107), encoded by WP_000833762.1 or WP_000744293.1 or SAG0378_RS0106670 or WP_017645083.1.
- Glycerol 3-phosphate + H+ + fa1coa,Iso-C14:0 CoA Isotetradecanoyl-CoA -> 1-isotetradecanoyl-sn-glycerol 3-phosphate (12-methyl-tridecanoyl, iso-C14) + CoA in the cytosol. isotetradecanoyl-glycerol-3-phosphate O-acyltransferase (EC 2.3.1.15), encoded by WP_001877125.1 or (SAG0378_RS0108630 and SAG0378_RS0102490).
- 1-isotetradecanoyl-sn-glycerol 3-phosphate (12-methyl-tridecanoyl, iso-C14) + fa1coa,Iso-C14:0 CoA Isotetradecanoyl-CoA -> CoA + H+ + 1,2-diisotetradecanoyl-sn-glycerol 3-phosphate (12-methyl-tridecanoyl, iso-C14) in the cytosol. isotetradecanoyl-1-acylglycerol-3-phosphate O-acyltransferase (EC 2.3.1.51), encoded by SAG0378_RS0104760.
- CTP + H+ + 1,2-diisotetradecanoyl-sn-glycerol 3-phosphate (12-methyl-tridecanoyl, iso-C14) -> CDP-1,2-diisotetradecanoylglycerol (12-methyl-tridecanoyl, iso-C14) + Diphosphate in the cytosol. isotetradecanoyl-phosphatidate cytidylyltransferase (EC 2.7.7.41), encoded by WP_000664688.1 or SAG0378_RS0101870.
- CDP-1,2-diisotetradecanoylglycerol (12-methyl-tridecanoyl, iso-C14) + Glycerol 3-phosphate -> CMP + H+ + Phosphatidylglycerophosphate (12-methyltridecanoyl, iso-C14) in the cytosol. isotetradecanoyl-CDPdiacylglycerolsn-glycerol-3-phosphate 3-phosphatidyltransferase (EC 2.7.8.5), encoded by SAG0378_RS0103855 or SAG0378_RS0106500 or WP_000239225.1.
- H2O + Phosphatidylglycerophosphate (12-methyltridecanoyl, iso-C14) -> Phosphatidylglycerol (12-methyltridecanoyl, iso-C14) + phosphate in the cytosol. isotetradecanoyl-Phosphatidylglycerophosphate phosphohydrolase (EC 3.1.3.27), encoded by SAG0378_RS0107655.
- Glycerol 3-phosphate + H+ + fa3coa,Iso-C15:0 CoA Isopentadecanoyl-CoA -> 1-isopentadecanoyl-sn-glycerol 3-phosphate (13-methyl-tetradecanoyl, iso-C15) + CoA in the cytosol. isopentadecanoyl-glycerol-3-phosphate O-acyltransferase (EC 2.3.1.15), encoded by WP_001877125.1 or (SAG0378_RS0108630 and SAG0378_RS0102490).
- 1-isopentadecanoyl-sn-glycerol 3-phosphate (13-methyl-tetradecanoyl, iso-C15) + fa3coa,Iso-C15:0 CoA Isopentadecanoyl-CoA -> CoA + H+ + 1,2-diisopentadecanoyl-sn-glycerol 3-phosphate (13-methyl-tetradecanoyl, iso-C15) in the cytosol. isopentadecanoyl-1-acylglycerol-3-phosphate O-acyltransferase (EC 2.3.1.51), encoded by SAG0378_RS0104760.
- CTP + H+ + 1,2-diisopentadecanoyl-sn-glycerol 3-phosphate (13-methyl-tetradecanoyl, iso-C15) -> CDP-1,2-diisopentadecanoylglycerol (13-methyl-tetradecanoyl, iso-C15) + Diphosphate in the cytosol. isopentadecanoyl-phosphatidate cytidylyltransferase (EC 2.7.7.41), encoded by WP_000664688.1 or SAG0378_RS0101870.
- CDP-1,2-diisopentadecanoylglycerol (13-methyl-tetradecanoyl, iso-C15) + Glycerol 3-phosphate -> CMP + H+ + Phosphatidylglycerophosphate (13-methyltetradecanoyl, iso-C15) in the cytosol. isopentadecanoyl-CDPdiacylglycerolsn-glycerol-3-phosphate 3-phosphatidyltransferase (EC 2.7.8.5), encoded by SAG0378_RS0103855 or SAG0378_RS0106500 or WP_000239225.1.
- H2O + Phosphatidylglycerophosphate (13-methyltetradecanoyl, iso-C15) -> Phosphatidylglycerol (13-methyltetradecanoyl, iso-C15) + phosphate in the cytosol. isopentadecanoyl-Phosphatidylglycerophosphate phosphohydrolase (EC 3.1.3.27), encoded by SAG0378_RS0107655.
- Glycerol 3-phosphate + H+ + fa6coa,Iso-C16:0 CoA Isohexadecanoyl-CoA -> 1-isohexadecanoyl-sn-glycerol 3-phosphate (14-methyl-pentadecanoyl, iso-C16) + CoA in the cytosol. isohexadecanoyl-glycerol-3-phosphate O-acyltransferase (EC 2.3.1.15), encoded by WP_001877125.1 or (SAG0378_RS0102490 and SAG0378_RS0108630).
- 1-isohexadecanoyl-sn-glycerol 3-phosphate (14-methyl-pentadecanoyl, iso-C16) + fa6coa,Iso-C16:0 CoA Isohexadecanoyl-CoA -> CoA + H+ + 1,2-diisohexadecanoyl-sn-glycerol 3-phosphate (14-methyl-pentadecanoyl, iso-C16) in the cytosol. isohexadecanoyl-1-acylglycerol-3-phosphate O-acyltransferase (EC 2.3.1.51), encoded by SAG0378_RS0104760.
- CTP + H+ + 1,2-diisohexadecanoyl-sn-glycerol 3-phosphate (14-methyl-pentadecanoyl, iso-C16) -> CDP-1,2-diisohexadecanoylglycerol (14-methyl-pentadecanoyl, iso-C16) + Diphosphate in the cytosol. isohexadecanoyl-phosphatidate cytidylyltransferase (EC 2.7.7.41), encoded by SAG0378_RS0101870 or WP_000664688.1.
- CDP-1,2-diisohexadecanoylglycerol (14-methyl-pentadecanoyl, iso-C16) + Glycerol 3-phosphate -> CMP + H+ + Phosphatidylglycerophosphate (14-methylpentadecanoyl, iso-C16) in the cytosol. isohexadecanoyl-CDPdiacylglycerolsn-glycerol-3-phosphate 3-phosphatidyltransferase (EC 2.7.8.5), encoded by SAG0378_RS0106500 or SAG0378_RS0103855 or WP_000239225.1.
- H2O + Phosphatidylglycerophosphate (14-methylpentadecanoyl, iso-C16) -> Phosphatidylglycerol (14-methylpentadecanoyl, iso-C16) + phosphate in the cytosol. isohexadecanoyl-Phosphatidylglycerophosphate phosphohydrolase (EC 3.1.3.27), encoded by SAG0378_RS0107655.
- Glycerol 3-phosphate + fa11coa, Iso-C17:0 CoA Isoheptadecanoyl-CoA -> 1-isoheptadecanoyl-sn-glycerol 3-phosphate (15-methyl-hexadecanoyl, iso-C17) + CoA in the cytosol. isoheptadecanoyl-glycerol-3-phosphate O-acyltransferase (EC 2.3.1.15), encoded by WP_001877125.1 or (SAG0378_RS0102490 and SAG0378_RS0108630).
- 1-isoheptadecanoyl-sn-glycerol 3-phosphate (15-methyl-hexadecanoyl, iso-C17) + fa11coa, Iso-C17:0 CoA Isoheptadecanoyl-CoA -> CoA + 1,2-diisoheptadecanoyl-sn-glycerol 3-phosphate (15-methyl-hexadecanoyl, iso-C17) in the cytosol. isoheptadecanoyl-1-acylglycerol-3-phosphate O-acyltransferase (EC 2.3.1.51), encoded by SAG0378_RS0104760.
- CTP + H+ + 1,2-diisoheptadecanoyl-sn-glycerol 3-phosphate (15-methyl-hexadecanoyl, iso-C17) -> CDP-1,2-diisoheptadecanoylglycerol (15-methyl-hexadecanoyl, iso-C17) + Diphosphate in the cytosol. isoheptadecanoyl-phosphatidate cytidylyltransferase (EC 2.7.7.41), encoded by WP_000664688.1 or SAG0378_RS0101870.
- CDP-1,2-diisoheptadecanoylglycerol (15-methyl-hexadecanoyl, iso-C17) + Glycerol 3-phosphate -> CMP + H+ + Phosphatidylglycerophosphate (15-methyl-hexadecanoyl, iso-C17) in the cytosol. isoheptadecanoyl-CDPdiacylglycerolsn-glycerol-3-phosphate 3-phosphatidyltransferase (EC 2.7.8.5), encoded by SAG0378_RS0103855 or SAG0378_RS0106500 or WP_000239225.1.
- H2O + Phosphatidylglycerophosphate (15-methyl-hexadecanoyl, iso-C17) -> Phosphatidylglycerol (15-methyl-hexadecanoyl, iso-C17) + phosphate in the cytosol. isoheptadecanoyl-Phosphatidylglycerophosphate phosphohydrolase (EC 3.1.3.27), encoded by SAG0378_RS0107655.
- CDP-1,2-diisoheptadecanoylglycerol (15-methyl-hexadecanoyl, iso-C17) + L-serine -> CMP + H+ + Phosphatidylserine (15-methyl-hexadecanoyl, iso-C17) in the cytosol. isoheptadecanoyl-CDPdiacylglycerol-serine O-phosphatidyltransferase (EC 2.7.8.8), no gene assigned.
- H+ + Phosphatidylserine (15-methyl-hexadecanoyl, iso-C17) -> CO2 + Phosphatidylethanolamine (15-methyl-hexadecanoyl, iso-C17) in the cytosol. isoheptadecanoyl-phosphatidylserine decarboxylase (EC 4.1.1.65), no gene assigned.
- H2O + 1,2-diisoheptadecanoyl-sn-glycerol 3-phosphate (15-methyl-hexadecanoyl, iso-C17) -> 1,2-Diisoheptadecanoyl-sn-glycerol + phosphate in the cytosol. isoheptadecanoyl-phosphatidic acid phosphatase (EC 3.1.3.4), no gene assigned.
- 1,2-Diisoheptadecanoyl-sn-glycerol + ATP -> ADP + H+ + 1,2-diisoheptadecanoyl-sn-glycerol 3-phosphate (15-methyl-hexadecanoyl, iso-C17) in the cytosol. isoheptadecanoyl-Diacylglycerol kinase (EC 2.7.1.107), encoded by WP_000833762.1 or WP_000744293.1 or SAG0378_RS0106670 or WP_017645083.1.
- CTP + Glycerol 3-phosphate + H+ -> CDPglycerol + Diphosphate in the cytosol. glycerol-3-phosphate cytidylyltransferase (EC 2.7.7.39), no gene assigned.
- Glycerol 3-phosphate + NAD+ <-> Dihydroxyacetone phosphate + H+ + NADH in the cytosol. Glycerol-3-Phosphate Dehydrogenase (NAD) (EC 1.1.1.94), encoded by SAG0378_RS0103220 or SAG0378_RS0103220.
- Dihydroxyacetone phosphate + H2O -> glycerone + phosphate in the cytosol. Alkaline Phosphatase (EC 3.1.3.1), encoded by QOR44_RS06790 [WP_000721261.1].
- Glycerol 3-phosphate + NADP+ -> Dihydroxyacetone phosphate + H+ + NADPH in the cytosol. glycerol-3-phosphate dehydrogenase (NADP) (EC 1.1.1.94), encoded by SAG0378_RS0103220 or SAG0378_RS0103220.
- Glycerol 3-phosphate + O2 -> Dihydroxyacetone phosphate + Hydrogen peroxide in the cytosol. glycerol 3 phosphate oxidase (EC 1.1.3.21), encoded by SAG0378_RS0108795 or glpO [WP_000396084.1].
- Acetyl-CoA + H2O + 2,3,4,5-Tetrahydrodipicolinate <-> N Acetyl L 2 amino 6 oxopimelate + CoA in the cytosol. apolipoprotein N acyl transferase (EC 2.3.1.-), encoded by 1154969.3.1701.peg.
- CTP + D-Fructose 6-phosphate <-> CDP + D-Fructose 1,6-bisphosphate + H+ in the cytosol. CTP:D-fructose-6-phosphate 1-phosphotransferase, encoded by SAG0378_RS0102045.
- 1,2-Diacyl-sn-glycerol (didodecanoyl, n-C12:0) + ATP -> ADP + H+ + 1,2-didodecanoyl-sn-glycerol 3-phosphate in the cytosol. diacylglycerol kinase (n-C12:0) (EC 2.7.1.107), encoded by SAG0378_RS0106670 or WP_017645083.1 or WP_000833762.1 or WP_000744293.1.
- 1,2-Diacyl-sn-glycerol (ditetradecanoyl, n-C14:0) + ATP -> ADP + H+ + 1,2-ditetradecanoyl-sn-glycerol 3-phosphate in the cytosol. diacylglycerol kinase (n-C14:0) (EC 2.7.1.107), encoded by WP_017645083.1 or SAG0378_RS0106670 or WP_000744293.1 or WP_000833762.1.
- 1,2-Diacyl-sn-glycerol (ditetradec-7-enoyl, n-C14:1) + ATP -> ADP + H+ + 1,2-ditetradec-7-enoyl-sn-glycerol 3-phosphate in the cytosol. diacylglycerol kinase (n-C14:1) (EC 2.7.1.107), encoded by WP_017645083.1 or SAG0378_RS0106670 or WP_000744293.1 or WP_000833762.1.
- 1,2-Diacyl-sn-glycerol (dihexadecanoyl, n-C16:0) + ATP -> ADP + H+ + 1,2-dihexadecanoyl-sn-glycerol 3-phosphate in the cytosol. diacylglycerol kinase (n-C16:0) (EC 2.7.1.107), encoded by WP_017645083.1 or SAG0378_RS0106670 or WP_000744293.1 or WP_000833762.1.
- 1,2-Diacyl-sn-glycerol (dihexadec-9-enoyl, n-C16:1) + ATP -> ADP + H+ + 1,2-dihexadec-9-enoyl-sn-glycerol 3-phosphate in the cytosol. diacylglycerol kinase (n-C16:1) (EC 2.7.1.107), encoded by WP_000744293.1 or WP_000833762.1 or WP_017645083.1 or SAG0378_RS0106670.
- 1,2-Diacyl-sn-glycerol (dioctadec-11-enoyl, n-C18:1) + ATP -> ADP + H+ + 1,2-dioctadec-11-enoyl-sn-glycerol 3-phosphate in the cytosol. diacylglycerol kinase (n-C18:1) (EC 2.7.1.107), encoded by WP_000744293.1 or WP_000833762.1 or WP_017645083.1 or SAG0378_RS0106670.
- (2-Aminoethyl)phosphonate + CTP + H+ -> CMP-2-aminoethylphosphonate + Diphosphate in the cytosol. Ethanolamine-Phosphate Cytidylyltransferase (EC 2.7.7.14), encoded by SAG0378_RS0107385.
- sn-Glycero-3-phosphocholine + H2O -> Choline + Glycerol 3-phosphate + H+ in the cytosol. Glycerophosphodiester Phosphodiesterase (Glycerophosphocholine) (EC 3.1.4.2, 3.1.4.46), encoded by WP_000942622.1 or SAG0378_RS0108300.
- Choline + NADP+ <-> betaine aldehyde + H+ + NADPH in the cytosol. Choline dehydrogenase (NADP), encoded by SAG0378_RS0100160 or SAG0378_RS0100165 or QOR44_RS07990 [WP_001200719.1].
- ATP + Choline -> ADP + choline phosphate(1-) + H+ in the cytosol. Choline Kinase (EC 2.7.1.32), encoded by WP_000659719.1 or SAG0378_RS0105585.
- sn-Glycero-3-phosphoethanolamine + H2O -> Ethanolamine + Glycerol 3-phosphate + H+ in the cytosol. Glycerophosphodiester phosphodiesterase (Glycerophosphoethanolamine) (EC 3.1.4.46), encoded by SAG0378_RS0108300 or WP_000942622.1.
- Glycerophosphoglycerol + H2O -> Glycerol 3-phosphate + Glycerol + H+ in the cytosol. Glycerophosphodiester phosphodiesterase (Glycerophosphoglycerol) (EC 3.1.4.46), encoded by WP_000942622.1 or SAG0378_RS0108300.
- 1,2-Dianteisopentadecanoyl-sn-glycerol + ATP -> ADP + H+ + 1,2-dianteisopentadecanoyl-sn-glycerol 3-phosphate (12-methyl-tetradecanoyl, anteiso-C15) in the cytosol. anteisopentadecanoyl-Diacylglycerol kinase (EC 2.7.1.107), encoded by WP_000833762.1 or WP_000744293.1 or SAG0378_RS0106670 or WP_017645083.1.
- 1,2-Diisohexadecanoyl-sn-glycerol + ATP -> ADP + H+ + 1,2-diisohexadecanoyl-sn-glycerol 3-phosphate (14-methyl-pentadecanoyl, iso-C16) in the cytosol. isohexadecanoyl-Diacylglycerol kinase (EC 2.7.1.107), encoded by WP_000833762.1 or WP_000744293.1 or SAG0378_RS0106670 or WP_017645083.1.
- 1,2-Diisopentadecanoyl-sn-glycerol + ATP -> ADP + H+ + 1,2-diisopentadecanoyl-sn-glycerol 3-phosphate (13-methyl-tetradecanoyl, iso-C15) in the cytosol. isopentadecanoyl-Diacylglycerol kinase (EC 2.7.1.107), encoded by SAG0378_RS0106670 or WP_017645083.1 or WP_000833762.1 or WP_000744293.1.
- 1,2-Diisotetradecanoyl-sn-glycerol + ATP -> ADP + H+ + 1,2-diisotetradecanoyl-sn-glycerol 3-phosphate (12-methyl-tridecanoyl, iso-C14) in the cytosol. isotetradecanoyl-Diacylglycerol kinase (EC 2.7.1.107), encoded by SAG0378_RS0106670 or WP_017645083.1 or WP_000833762.1 or WP_000744293.1.
- 2-Acyl-Sn-Glycero-3-Phosphocholine <-> lysophosphatidylcholine in the cytosol. Lysolecithin 2,3-acylmutase, encoded by SAG0378_RS0105290 or glmM [WP_000521427.1].
- N-methylethanolaminium phosphate(1-) + CTP + H+ <-> CDP-N-methylethanolamine + Diphosphate in the cytosol. CTP:N-methylethanolamine-phosphate cytidylyltransferase, encoded by WP_001868335.1 or SAG0378_RS0106050.
- CTP + O-phosphonatoethanaminium(1-) + H+ -> CDP-ethanolamine(1-) + Diphosphate in the cytosol. Phosphoethanolamine Cytidyltransferase (EC 2.7.7.14), encoded by SAG0378_RS0107385.
- 1-alkyl 2-acylglycerol + CDP-ethanolamine(1-) + H+ -> 1-alkyl 2-acylglycerol 3-phosphoethanolamine + CMP + H2O in the cytosol. Alkyl Acylglycerol Phosphoethanolamine Transferase, encoded by SAG0378_RS0108865 or mraY [WP_000480020.1].